A KEGG organism pathway
Organism: Chrysemys picta (western painted turtle) (Eukaryotes > Animals > Reptiles > Testudines) (part 11 of 14)
Projected from a reference pathway through KEGG orthologs, so not all of it need apply to this organism.

## Further reactions
  (GalNAc)2 (GlcA)1 (S)2 <=> DWA-2. G12336 + H2O <=> DWA-2 + N-Acetylgalactosamine 4-sulfate (R07825, EC 3.2.1.35). Catalysed by hyaluronoglucosaminidase: 101937040, HYAL2, HYAL3, 101942498, HYAL4, HYAL1, SPAM1.
  Molybdoenzyme molybdenum cofactor <=> Thio-molybdenum cofactor. Molybdoenzyme molybdenum cofactor + L-Cysteine + Reduced acceptor + H+ <=> Thio-molybdenum cofactor + L-Alanine + H2O + Acceptor (R11583, EC 2.8.1.9). Catalysed by molybdenum cofactor sulfurtransferase: MOCOS (101945849).
  Dopamine <=> 3,4-Dihydroxyphenylacetaldehyde. Dopamine + H2O + Oxygen <=> 3,4-Dihydroxyphenylacetaldehyde + Ammonia + Hydrogen peroxide (R04300, EC 1.4.3.21, 1.4.3.4). Catalysed by monoamine oxidase: 101932805, 101933084; primary-amine oxidase: 103306648.
  Dopamine <=> 3-Methoxytyramine. S-Adenosyl-L-methionine + Dopamine <=> S-Adenosyl-L-homocysteine + 3-Methoxytyramine (R04301, EC 2.1.1.6). Catalysed by catechol O-methyltransferase: TOMT (101931109), COMT (101942054).
  3-Methoxytyramine <=> 3-Methoxy-4-hydroxyphenylacetaldehyde. 3-Methoxytyramine + H2O + Oxygen <=> 3-Methoxy-4-hydroxyphenylacetaldehyde + Hydrogen peroxide + Ammonia (R04890, EC 1.4.3.4). Catalysed by monoamine oxidase: 101932805, 101933084.
  Homovanillate <=> 3,4-Dihydroxyphenylacetate. S-Adenosyl-L-methionine + 3,4-Dihydroxyphenylacetate <=> S-Adenosyl-L-homocysteine + Homovanillate (R03304, EC 2.1.1.6). Catalysed by catechol O-methyltransferase: TOMT, COMT.
  gamma-L-Glutamyl-L-cysteine <=> 5-Oxoproline + L-Cysteine (R02743, EC 4.3.2.9). Catalysed by gamma-glutamylcyclotransferase: GGCT (101951537).
  5-Oxoproline <=> L-Glutamate. ATP + 5-Oxoproline + 2 H2O <=> ADP + Orthophosphate + L-Glutamate (R00251, EC 3.5.2.9). Catalysed by 5-oxoprolinase (ATP-hydrolysing): OPLAH (101945089).
  Propanoate <=> Propanoyl-CoA. ATP + Propanoate + CoA <=> AMP + Diphosphate + Propanoyl-CoA (R00925, EC 6.2.1.1, 6.2.1.17). Catalysed by acetyl-CoA synthetase: ACSS2, ACSS1, 101953820; propionyl-CoA synthetase: ACSS3 (101935841).
  D-Tagatose 6-phosphate <=> D-Tagatose 1,6-bisphosphate. D-Tagatose 6-phosphate + ATP <=> D-Tagatose 1,6-bisphosphate + ADP (R03236, EC 2.7.1.11). Catalysed by 6-phosphofructokinase 1: PFKL, PFKP, PFKM.
  D-Tagatose 6-phosphate <=> D-Tagatose 1,6-bisphosphate. CTP + D-Tagatose 6-phosphate <=> CDP + D-Tagatose 1,6-bisphosphate (R03237, EC 2.7.1.11). Catalysed by 6-phosphofructokinase 1: PFKL, PFKP, PFKM.
  D-Tagatose 6-phosphate <=> D-Tagatose 1,6-bisphosphate. UTP + D-Tagatose 6-phosphate <=> UDP + D-Tagatose 1,6-bisphosphate (R03238, EC 2.7.1.11). Catalysed by 6-phosphofructokinase 1: PFKL, PFKP, PFKM.
  D-Tagatose 6-phosphate <=> D-Tagatose 1,6-bisphosphate. ITP + D-Tagatose 6-phosphate <=> IDP + D-Tagatose 1,6-bisphosphate (R03239, EC 2.7.1.11). Catalysed by 6-phosphofructokinase 1: PFKL, PFKP, PFKM.
  D-myo-Inositol 1,4,5-trisphosphate <=> 1D-myo-Inositol 1,4-bisphosphate. D-myo-Inositol 1,4,5-trisphosphate + H2O <=> 1D-myo-Inositol 1,4-bisphosphate + Orthophosphate (R03394, EC 3.1.3.56). Catalysed by inositol polyphosphate 5-phosphatase INPP5A: INPP5A; inositol polyphosphate 5-phosphatase INPP5J/K: INPP5J, INPP5K.
  1D-myo-Inositol 1,4-bisphosphate <=> myo-Inositol 4-phosphate. 1D-myo-Inositol 1,4-bisphosphate + H2O <=> myo-Inositol 4-phosphate + Orthophosphate (R03393, EC 3.1.3.57). Catalysed by inositol polyphosphate 1-phosphatase: INPP1.
  myo-Inositol 4-phosphate <=> myo-Inositol. myo-Inositol 4-phosphate + H2O <=> myo-Inositol + Orthophosphate (R01186, EC 3.1.3.25). Catalysed by myo-inositol-1(or 4)-monophosphatase: IMPA2, IMPA1.
  D-myo-Inositol 1,4,5-trisphosphate <=> 1D-myo-Inositol 1,3,4,5-tetrakisphosphate. 1D-myo-Inositol 1,3,4,5-tetrakisphosphate + H2O <=> D-myo-Inositol 1,4,5-trisphosphate + Orthophosphate (R03434, EC 3.1.3.62). Catalysed by multiple inositol-polyphosphate phosphatase / 2,3-bisphosphoglycerate 3-phosphatase: MINPP1.
  1D-myo-Inositol 1,3,4,5-tetrakisphosphate <=> 1D-myo-Inositol 1,3,4-trisphosphate. ATP + 1D-myo-Inositol 1,3,4-trisphosphate <=> ADP + 1D-myo-Inositol 1,3,4,5-tetrakisphosphate (R03428, EC 2.7.1.159). Catalysed by inositol-1,3,4-trisphosphate 5/6-kinase / inositol-tetrakisphosphate 1-kinase: ITPK1, 101949054.
  D-myo-Inositol 1,4,5-trisphosphate <=> 1D-myo-Inositol 1,4,5,6-tetrakisphosphate. ATP + D-myo-Inositol 1,4,5-trisphosphate <=> ADP + 1D-myo-Inositol 1,4,5,6-tetrakisphosphate (R05800, EC 2.7.1.151). Catalysed by inositol-polyphosphate multikinase: IPMK.
  1D-myo-Inositol 1,4,5,6-tetrakisphosphate <=> 1D-myo-Inositol 1,3,4,5,6-pentakisphosphate. ATP + 1D-myo-Inositol 1,4,5,6-tetrakisphosphate <=> ADP + 1D-myo-Inositol 1,3,4,5,6-pentakisphosphate (R05801, EC 2.7.1.151). Catalysed by inositol-polyphosphate multikinase: IPMK.
  Putrescine <=> 4-Aminobutyraldehyde. Putrescine + Oxygen + H2O <=> 4-Aminobutyraldehyde + Ammonia + Hydrogen peroxide (R01151, EC 1.4.3.22). Catalysed by diamine oxidase: AOC1.
  4-Aminobutyraldehyde <=> 4-Aminobutanoate. 4-Aminobutyraldehyde + NADP+ + H2O <=> 4-Aminobutanoate + NADPH + H+ (R01986, EC 1.2.1.3). Catalysed by aldehyde dehydrogenase (NAD+): ALDH3A2, ALDH16A1, ALDH2; aldehyde dehydrogenase family 9 member A1: ALDH9A1; aldehyde dehydrogenase family 7 member A1: ALDH7A1.
  4-Aminobutyraldehyde <=> 4-Aminobutanoate. 4-Aminobutyraldehyde + NAD+ + H2O <=> 4-Aminobutanoate + NADH + H+ (R02549, EC 1.2.1.3). Catalysed by aldehyde dehydrogenase (NAD+): ALDH3A2, ALDH16A1, ALDH2; aldehyde dehydrogenase family 9 member A1: ALDH9A1; aldehyde dehydrogenase family 7 member A1: ALDH7A1.
  N-Methylputrescine <=> 1-Methylpyrrolinium. N-Methylputrescine + Oxygen + H+ <=> 1-Methylpyrrolinium + Hydrogen peroxide + Ammonia (R04027, EC 1.4.3.21). Catalysed by primary-amine oxidase: 103306648.
  Putrescine <=> N-Acetylputrescine. Acetyl-CoA + Putrescine <=> CoA + N-Acetylputrescine (R01154, EC 2.3.1.57). Catalysed by diamine N-acetyltransferase: SAT1 (101934547), 101937171, SATL1 (101942510), 101943129, 103307106.
  Spermidine <=> Spermine. S-Adenosylmethioninamine + Spermidine <=> 5'-Methylthioadenosine + Spermine (R02869, EC 2.5.1.22). Catalysed by spermine synthase: SMS (101931607).
  5-Hydroxy-L-tryptophan <=> 5-Hydroxy-N-formylkynurenine. 5-Hydroxy-L-tryptophan + Oxygen <=> 5-Hydroxy-N-formylkynurenine (R02702, EC 1.13.11.52). Catalysed by indoleamine 2,3-dioxygenase: 101943268, 101943538.
  5-Hydroxy-N-formylkynurenine <=> 5-Hydroxykynurenine. 5-Hydroxy-N-formylkynurenine + H2O <=> 5-Hydroxykynurenine + Formate (R04911, EC 3.5.1.9). Catalysed by arylformamidase: AFMID.
  L-Noradrenaline <=> 3,4-Dihydroxymandelaldehyde. L-Noradrenaline + H2O + Oxygen <=> 3,4-Dihydroxymandelaldehyde + Ammonia + Hydrogen peroxide (R02532, EC 1.4.3.4). Catalysed by monoamine oxidase: 101932805, 101933084.
  3,4-Dihydroxymandelaldehyde <=> L-Adrenaline. L-Adrenaline + H2O + Oxygen <=> 3,4-Dihydroxymandelaldehyde + Methylamine + Hydrogen peroxide (R02919, EC 1.4.3.4). Catalysed by monoamine oxidase: 101932805, 101933084.
  L-Adrenaline <=> L-Metanephrine. S-Adenosyl-L-methionine + L-Adrenaline <=> S-Adenosyl-L-homocysteine + L-Metanephrine (R02920, EC 2.1.1.6). Catalysed by catechol O-methyltransferase: TOMT, COMT.
  L-Metanephrine <=> 3-Methoxy-4-hydroxyphenylglycolaldehyde. L-Metanephrine + H2O + Oxygen <=> 3-Methoxy-4-hydroxyphenylglycolaldehyde + Hydrogen peroxide + Methylamine (R04894, EC 1.4.3.4). Catalysed by monoamine oxidase: 101932805, 101933084.
  3,4-Dihydroxymandelaldehyde <=> 3,4-Dihydroxyphenylethyleneglycol. 3,4-Dihydroxyphenylethyleneglycol + NAD+ <=> 3,4-Dihydroxymandelaldehyde + NADH + H+ (R04880, EC 1.1.1.1). Catalysed by S-(hydroxymethyl)glutathione dehydrogenase / alcohol dehydrogenase: 101949414; alcohol dehydrogenase 1/7: 101948149, 101952436; alcohol dehydrogenase 4: 101948797.
  3,4-Dihydroxyphenylethyleneglycol <=> 3-Methoxy-4-hydroxyphenylethyleneglycol. S-Adenosyl-L-methionine + 3,4-Dihydroxyphenylethyleneglycol <=> S-Adenosyl-L-homocysteine + 3-Methoxy-4-hydroxyphenylethyleneglycol (R04881, EC 2.1.1.6). Catalysed by catechol O-methyltransferase: TOMT, COMT.
  3,4-Dihydroxymandelate <=> 3-Methoxy-4-hydroxymandelate. S-Adenosyl-L-methionine + 3,4-Dihydroxymandelate <=> S-Adenosyl-L-homocysteine + 3-Methoxy-4-hydroxymandelate (R04887, EC 2.1.1.6). Catalysed by catechol O-methyltransferase: TOMT, COMT.
  L-Noradrenaline <=> L-Normetanephrine. S-Adenosyl-L-methionine + L-Noradrenaline <=> S-Adenosyl-L-homocysteine + L-Normetanephrine (R02534, EC 2.1.1.6). Catalysed by catechol O-methyltransferase: TOMT, COMT.
  L-Normetanephrine <=> 3-Methoxy-4-hydroxyphenylglycolaldehyde. L-Normetanephrine + H2O + Oxygen <=> 3-Methoxy-4-hydroxyphenylglycolaldehyde + Ammonia + Hydrogen peroxide (R04893, EC 1.4.3.4). Catalysed by monoamine oxidase: 101932805, 101933084.
  L-Glutamate 5-semialdehyde <=> L-Glutamate. L-Glutamate 5-semialdehyde + NAD+ + H2O <=> L-Glutamate + NADH + H+ (R00245, EC 1.2.1.88). Catalysed by 1-pyrroline-5-carboxylate dehydrogenase: ALDH4A1.
  3'-Phosphoadenylyl sulfate <=> Adenylyl sulfate. 3'-Phosphoadenylyl sulfate + H2O <=> Adenylyl sulfate + Orthophosphate (R00508, EC 3.1.3.7). Catalysed by 3'(2'), 5'-bisphosphate nucleotidase: BPNT1 (101944864); Golgi-resident PAP phosphatase: BPNT2 (101946952).
  D-Galactose <=> Galactitol. D-Galactose + NADH + H+ <=> Galactitol + NAD+ (R01093, EC 1.1.1.21). Catalysed by aldehyde reductase: 101941450, 101945074.
  D-Galactose <=> Galactitol. D-Galactose + NADPH + H+ <=> Galactitol + NADP+ (R01095, EC 1.1.1.21). Catalysed by aldehyde reductase: 101941450, 101945074.
  UDP-alpha-D-galactose <=> Lactose. UDP-alpha-D-galactose + D-Glucose <=> UDP + Lactose (R00503, EC 2.4.1.22). Catalysed by beta-1,4-galactosyltransferase 1: B4GALT1; beta-1,4-galactosyltransferase 2: B4GALT2.
  Lactose <=> alpha-D-Glucose + D-Galactose. Lactose + H2O <=> alpha-D-Glucose + D-Galactose (R01678, EC 3.2.1.108, 3.2.1.23). Catalysed by lactase-phlorizin hydrolase: LCT (101933763); beta-galactosidase: GLB1.
  Raffinose <=> Sucrose. Raffinose + H2O <=> D-Galactose + Sucrose (R01103, EC 3.2.1.22). Catalysed by alpha-galactosidase: GLA (101931628).
  Melibiose <=> D-Glucose. Melibiose + H2O <=> D-Galactose + D-Glucose (R01101, EC 3.2.1.22). Catalysed by alpha-galactosidase: GLA.
  D-Gal alpha 1->6D-Gal alpha 1->6D-Glucose <=> D-Galactose. D-Gal alpha 1->6D-Gal alpha 1->6D-Glucose + H2O <=> D-Galactose + Melibiose (R05549, EC 3.2.1.22). Catalysed by alpha-galactosidase: GLA.
  Raffinose <=> Stachyose. Stachyose + H2O <=> Raffinose + D-Galactose (R03634, EC 3.2.1.22). Catalysed by alpha-galactosidase: GLA.
  1-Alkyl-2-acylglycerol <=> 1-Alkyl-2-acylglycerophosphoethanolamine. CDP-ethanolamine + 1-Alkyl-2-acylglycerol <=> CMP + 1-Alkyl-2-acylglycerophosphoethanolamine (R06364, EC 2.7.8.1). Catalysed by ethanolaminephosphotransferase: 101937664, SELENOI; choline/ethanolamine phosphotransferase: CEPT1.
  sn-Glycerol 3-phosphate <=> Glycerone phosphate. sn-Glycerol 3-phosphate + NAD+ <=> Glycerone phosphate + NADH + H+ (R00842, EC 1.1.1.8). Catalysed by glycerol-3-phosphate dehydrogenase (NAD+): 101931423, GPD1L (101935478), GPD1 (101939497).
  sn-Glycerol 3-phosphate <=> Glycerol. ATP + Glycerol <=> ADP + sn-Glycerol 3-phosphate (R00847, EC 2.7.1.30). Catalysed by glycerol kinase: GK (101945132).
  sn-Glycerol 3-phosphate <=> Glycerone phosphate. sn-Glycerol 3-phosphate + FAD <=> Glycerone phosphate + FADH2 (R00848, EC 1.1.5.3). Catalysed by glycerol-3-phosphate dehydrogenase: GPD2 (101939831).
  Acylglycerone phosphate <=> O-Alkylglycerone phosphate. Acylglycerone phosphate + Long-chain alcohol <=> O-Alkylglycerone phosphate + Long-chain acid anion (R04311, EC 2.5.1.26). Catalysed by alkyldihydroxyacetonephosphate synthase: AGPS (101952600).
  1-Alkyl-2-acetyl-sn-glycerol <=> 2-Acetyl-1-alkyl-sn-glycero-3-phosphocholine. CDP-choline + 1-Alkyl-2-acetyl-sn-glycerol <=> CMP + 2-Acetyl-1-alkyl-sn-glycero-3-phosphocholine (R04321, EC 2.7.8.2). Catalysed by diacylglycerol cholinephosphotransferase: CHPT1; choline/ethanolamine phosphotransferase: CEPT1.
  2-Acetyl-1-alkyl-sn-glycero-3-phosphocholine <=> 1-Organyl-2-lyso-sn-glycero-3-phosphocholine. Acetyl-CoA + 1-Organyl-2-lyso-sn-glycero-3-phosphocholine <=> CoA + 2-Acetyl-1-alkyl-sn-glycero-3-phosphocholine (R03437, EC 2.3.1.67). Catalysed by lysophosphatidylcholine acyltransferase / lyso-PAF acetyltransferase: LPCAT2 (101940623), LPCAT1 (101948289); lysophospholipid acyltransferase: LPCAT4 (101940719).
  1-Organyl-2-lyso-sn-glycero-3-phosphocholine <=> 1-Radyl-2-acyl-sn-glycero-3-phosphocholine. Acyl-CoA + 1-Organyl-2-lyso-sn-glycero-3-phosphocholine <=> CoA + 1-Radyl-2-acyl-sn-glycero-3-phosphocholine (R03438, EC 2.3.1.23). Catalysed by lysophosphatidylcholine acyltransferase / lyso-PAF acetyltransferase: LPCAT2, LPCAT1.
  1-Organyl-2-lyso-sn-glycero-3-phosphocholine <=> 1-Radyl-2-acyl-sn-glycero-3-phosphocholine. 1-Radyl-2-acyl-sn-glycero-3-phosphocholine + H2O <=> 1-Organyl-2-lyso-sn-glycero-3-phosphocholine + Carboxylate (R07387, EC 3.1.1.4). Catalysed by secretory phospholipase A2: PROCA1, 101932432, 101932692, PLA2G10, PLA2G3, PLA2G12B, PLA2G1B, 101948582, 101950940, PLA2G12A; phospholipase B1, membrane-associated: PLB1; cytosolic phospholipase A2: 101934086, 101934370, 101934642, 101934938, 101935221, 101935501, PLA2G4F, 101935895, 101942789, PLA2G4A, 101949272, 101951104, 112060933; HRAS-like suppressor 3: 101931683, 101937232, 101950913, 101951554, 101952358, 101952614.
  2-Acetyl-1-alkyl-sn-glycero-3-phosphocholine <=> 1-Organyl-2-lyso-sn-glycero-3-phosphocholine. 2-Acetyl-1-alkyl-sn-glycero-3-phosphocholine + H2O <=> 1-Organyl-2-lyso-sn-glycero-3-phosphocholine + Acetate (R04452, EC 3.1.1.47). Catalysed by platelet-activating factor acetylhydrolase: PAFAH2 (101930751), PLA2G7 (101931973); platelet-activating factor acetylhydrolase IB subunit alpha: PAFAH1B1 (101954196); platelet-activating factor acetylhydrolase IB subunit beta/gamma: PAFAH1B3 (101934039), PAFAH1B2 (101934904).
  1,2-Diacyl-sn-glycerol <=> Phosphatidate. ATP + 1,2-Diacyl-sn-glycerol <=> ADP + Phosphatidate (R02240, EC 2.7.1.107). Catalysed by diacylglycerol kinase (ATP): DGKD (101932654), DGKZ (101932990), DGKA (101933664), DGKG (101936224), DGKB (101939308), DGKK (101940221), DGKI (101940928), DGKH (101943810), DGKE (101946155), DGKQ (101950066), 101950294.
  N-Acetyl-D-glucosamine 6-phosphate <=> D-Glucosamine 6-phosphate. N-Acetyl-D-glucosamine 6-phosphate + H2O <=> D-Glucosamine 6-phosphate + Acetate (R02059, EC 3.5.1.25). Catalysed by N-acetylglucosamine-6-phosphate deacetylase: AMDHD2 (101931947).
  cis-4-Hydroxy-D-proline <=> 1-Pyrroline-4-hydroxy-2-carboxylate. cis-4-Hydroxy-D-proline + Oxygen <=> 1-Pyrroline-4-hydroxy-2-carboxylate + Hydrogen peroxide (R04221, EC 1.4.3.3). Catalysed by D-amino-acid oxidase: DAO.
  3-(Methylthio)propanoate <=> 1,2-Dihydroxy-5-(methylthio)pent-1-en-3-one. 1,2-Dihydroxy-5-(methylthio)pent-1-en-3-one + Oxygen <=> 3-(Methylthio)propanoate + Formate + CO (R07363, EC 1.13.11.53). Catalysed by 1,2-dihydroxy-3-keto-5-methylthiopentene dioxygenase: ADI1.
  Ethylene oxide <=> Ethylene glycol. Ethylene oxide + H2O <=> Ethylene glycol (R05842, EC 3.3.2.10). Catalysed by soluble epoxide hydrolase / lipid-phosphate phosphatase: EPHX2 (101948727).
  Phytic acid <=> 1-Diphosinositol pentakisphosphate. ATP + Phytic acid <=> ADP + 1-Diphosinositol pentakisphosphate (R05799, EC 2.7.4.24). Catalysed by inositol-hexakisphosphate/diphosphoinositol-pentakisphosphate 1-kinase: PPIP5K2 (101946048), PPIP5K1 (101952432).
  1-Diphosinositol pentakisphosphate <=> 1D-myo-Inositol 1,5-bis(diphosphate) 2,3,4,6-tetrakisphosphate. ATP + 1-Diphosinositol pentakisphosphate <=> ADP + 1D-myo-Inositol 1,5-bis(diphosphate) 2,3,4,6-tetrakisphosphate (R10548, EC 2.7.4.21). Catalysed by inositol-hexakisphosphate 5-kinase: IP6K2 (101932494), IP6K1 (101932911), IP6K3 (101936418).
  Phytic acid <=> 5-PP-InsP5. ATP + Phytic acid <=> ADP + 5-PP-InsP5 (R09087, EC 2.7.4.21). Catalysed by inositol-hexakisphosphate 5-kinase: IP6K2, IP6K1, IP6K3.
  5-PP-InsP5 <=> 1D-myo-Inositol 1,5-bis(diphosphate) 2,3,4,6-tetrakisphosphate. ATP + 5-PP-InsP5 <=> ADP + 1D-myo-Inositol 1,5-bis(diphosphate) 2,3,4,6-tetrakisphosphate (R08964, EC 2.7.4.24). Catalysed by inositol-hexakisphosphate/diphosphoinositol-pentakisphosphate 1-kinase: PPIP5K2, PPIP5K1.
  Calcidiol <=> Secalciferol. Calcidiol + 2 Reduced adrenal ferredoxin + 2 H+ + Oxygen <=> Secalciferol + 2 Oxidized adrenal ferredoxin + H2O (R09516, EC 1.14.15.16). Catalysed by vitamin D3 24-hydroxylase: 101938071.
  Calcitriol <=> Calcitetrol. Calcitriol + 2 Reduced adrenal ferredoxin + 2 H+ + Oxygen <=> Calcitetrol + 2 Oxidized adrenal ferredoxin + H2O (R09515, EC 1.14.15.16). Catalysed by vitamin D3 24-hydroxylase: 101938071.
  1-Acylglycerol <=> 1-Acyl-sn-glycerol 3-phosphate. ATP + 1-Acylglycerol <=> ADP + 1-Acyl-sn-glycerol 3-phosphate (R02757, EC 2.7.1.94). Catalysed by acylglycerol kinase: AGK (101942929).
  1-Acylglycerol <=> 1,2-Diacyl-sn-glycerol. Acyl-CoA + 1-Acylglycerol <=> CoA + 1,2-Diacyl-sn-glycerol (R03755, EC 2.3.1.22). Catalysed by 2-acylglycerol O-acyltransferase 3: MOGAT3; 2-acylglycerol O-acyltransferase 2: 101938632, MOGAT2 (101954169); 2-acylglycerol O-acyltransferase 1: MOGAT1 (101947245).
  1-Acylglycerol <=> 1,2-Diacyl-sn-glycerol. 2,3-Dehydroacyl-CoA + 1-Acylglycerol <=> CoA + 1,2-Diacyl-sn-glycerol (R03756, EC 2.3.1.22). Catalysed by 2-acylglycerol O-acyltransferase 3: MOGAT3; 2-acylglycerol O-acyltransferase 2: 101938632, MOGAT2; 2-acylglycerol O-acyltransferase 1: MOGAT1.
  Lactosylceramide <=> Globotriaosylceramide. H2O + Globotriaosylceramide <=> D-Galactose + Lactosylceramide (R05961, EC 3.2.1.22). Catalysed by alpha-galactosidase: GLA.
  Globotriaosylceramide <=> Globoside. H2O + Globoside <=> N-Acetyl-D-galactosamine + Globotriaosylceramide (R05963, EC 3.2.1.52). Catalysed by hexosaminidase: HEXA, HEXB.
  Globoside <=> Galactosylgloboside. UDP-D-galactose + Globoside <=> UDP + Galactosylgloboside (R05964, EC 2.4.1.-). Catalysed by beta-1,3-galactosyltransferase 5: B3GALT5.
  Galactosylgloboside <=> Monosialylgalactosylgloboside. CMP-N-acetylneuraminate + Galactosylgloboside <=> CMP + Monosialylgalactosylgloboside (R05967, EC 2.4.3.2). Catalysed by beta-galactoside alpha-2,3-sialyltransferase (sialyltransferase 4A): ST3GAL1; beta-galactoside alpha-2,3-sialyltransferase (sialyltransferase 4B): ST3GAL2.
  Monosialylgalactosylgloboside <=> V3(NeuAc)2-Gb5Cer. Monosialylgalactosylgloboside + CMP-N-acetylneuraminate <=> V3(NeuAc)2-Gb5Cer + CMP (R13175, EC 2.4.3.8). Catalysed by alpha-N-acetylneuraminate alpha-2,8-sialyltransferase (sialyltransferase 8A): ST8SIA1.
  Globoside <=> IV4-alpha-Gal-Gb4Cer. UDP-D-galactose + Globoside <=> UDP + IV4-alpha-Gal-Gb4Cer (R11376, EC 2.4.1.228). Catalysed by lactosylceramide 4-alpha-galactosyltransferase: A4GALT.
  IV4-alpha-Gal-Gb4Cer <=> NORint. UDP-N-acetyl-D-galactosamine + IV4-alpha-Gal-Gb4Cer <=> UDP + NORint (R11379, EC 2.4.1.79). Catalysed by galactosylgalactosylglucosylceramide beta-D-acetylgalactosaminyltransferase: B3GALNT1.
  NORint <=> NOR2 antigen. UDP-D-galactose + NORint <=> UDP + NOR2 antigen (R11377, EC 2.4.1.228). Catalysed by lactosylceramide 4-alpha-galactosyltransferase: A4GALT.
  GM3 <=> GM2. UDP-N-acetyl-D-galactosamine + GM3 <=> UDP + GM2 (R05939, EC 2.4.1.92). Catalysed by (N-Acetylneuraminyl)-galactosylglucosylceramide N-acetylgalactosaminyltransferase: B4GALNT1 (101945852).
  GM2 <=> GM1. UDP-D-galactose + GM2 <=> UDP + GM1 (R05941, EC 2.4.1.62). Catalysed by ganglioside galactosyltransferase: B3GALT4 (101953116).
  GM1 <=> GD1a. CMP-N-acetylneuraminate + GM1 <=> CMP + GD1a (R05942, EC 2.4.3.2). Catalysed by beta-galactoside alpha-2,3-sialyltransferase (sialyltransferase 4A): ST3GAL1; beta-galactoside alpha-2,3-sialyltransferase (sialyltransferase 4B): ST3GAL2.
  GD1a <=> GT1a. CMP-N-acetylneuraminate + GD1a <=> CMP + GT1a (R05943, EC 2.4.3.-). Catalysed by alpha-N-acetyl-neuraminate alpha-2,8-sialyltransferase (sialyltransferase 8E): ST8SIA5.
  GM2 <=> GM1. GM1 + H2O <=> GM2 + D-Galactose (R06010, EC 3.2.1.23). Catalysed by beta-galactosidase: GLB1.
  GM3 <=> GM2. GM2 + H2O <=> GM3 + N-Acetyl-D-galactosamine (R06004, EC 3.2.1.52). Catalysed by hexosaminidase: HEXA, HEXB.
  GD3 <=> GD2. UDP-N-acetyl-D-galactosamine + GD3 <=> UDP + GD2 (R05946, EC 2.4.1.92). Catalysed by (N-Acetylneuraminyl)-galactosylglucosylceramide N-acetylgalactosaminyltransferase: B4GALNT1.
  GD2 <=> GD1b. UDP-D-galactose + GD2 <=> UDP + GD1b (R05948, EC 2.4.1.62). Catalysed by ganglioside galactosyltransferase: B3GALT4.
  GD1b <=> GT1b. CMP-N-acetylneuraminate + GD1b <=> CMP + GT1b (R05949, EC 2.4.3.2). Catalysed by beta-galactoside alpha-2,3-sialyltransferase (sialyltransferase 4A): ST3GAL1; beta-galactoside alpha-2,3-sialyltransferase (sialyltransferase 4B): ST3GAL2.
  GT1b <=> GQ1b. CMP-N-acetylneuraminate + GT1b <=> CMP + GQ1b (R05950, EC 2.4.99.-). Catalysed by alpha-N-acetyl-neuraminate alpha-2,8-sialyltransferase (sialyltransferase 8E): ST8SIA5.
  GT3 <=> GT2. UDP-N-acetyl-D-galactosamine + GT3 <=> UDP + GT2 (R05952, EC 2.4.1.92). Catalysed by (N-Acetylneuraminyl)-galactosylglucosylceramide N-acetylgalactosaminyltransferase: B4GALNT1.
  GT2 <=> GT1c. UDP-D-galactose + GT2 <=> UDP + GT1c (R05953, EC 2.4.1.62). Catalysed by ganglioside galactosyltransferase: B3GALT4.
  Choline phosphate <=> Choline. Choline phosphate + H2O <=> Choline + Orthophosphate (R06871, EC 3.1.3.75). Catalysed by phosphoethanolamine/phosphocholine phosphatase: PHOSPHO1 (101942754).
  Phosphatidylethanolamine <=> Phosphatidate. Phosphatidylethanolamine + H2O <=> Ethanolamine + Phosphatidate (R02051, EC 3.1.4.4). Catalysed by phospholipase D1/2: PLD1; phospholipase D3/4: PLD4, 101946465, PLD3.
  Phosphatidylethanolamine <=> Phosphatidylserine. Phosphatidylethanolamine + L-Serine <=> Phosphatidylserine + Ethanolamine (R07376, EC 2.7.8.29). Catalysed by phosphatidylserine synthase 2: PTDSS2 (101951300).
  CDP-diacylglycerol <=> Phosphatidylglycerophosphate. CDP-diacylglycerol + sn-Glycerol 3-phosphate <=> CMP + Phosphatidylglycerophosphate (R01801, EC 2.7.8.5). Catalysed by CDP-diacylglycerol---glycerol-3-phosphate 3-phosphatidyltransferase: PGS1 (101952620).
  CDP-diacylglycerol + Phosphatidylglycerol <=> Cardiolipin. Phosphatidylglycerol + CDP-diacylglycerol <=> Cardiolipin + CMP (R02030, EC 2.7.8.41). Catalysed by cardiolipin synthase (CMP-forming): CRLS1 (101950657).
  D-Glucose 6-phosphate <=> D-Glucose. ATP + D-Glucose <=> ADP + D-Glucose 6-phosphate (R00299, EC 2.7.1.1, 2.7.1.2). Catalysed by hexokinase: HK1, HKDC1, 101943345, HK3; glucokinase: GCK.
  D-Glucose 6-phosphate <=> D-Glucose. D-Glucose 6-phosphate + H2O <=> D-Glucose + Orthophosphate (R00303, EC 3.1.3.9). Catalysed by glucose-6-phosphatase: 101945797, 101946077, G6PC2, G6PC3, 101953973.
  D-Glucose 6-phosphate <=> D-Fructose 6-phosphate (R00771, EC 5.3.1.9). Catalysed by glucose-6-phosphate isomerase: GPI.
  D-Glucose 6-phosphate <=> 1D-myo-Inositol 3-phosphate (R07324, EC 5.5.1.4). Catalysed by myo-inositol-1-phosphate synthase: ISYNA1 (101942298).
  D-Ornithine <=> 5-Amino-2-oxopentanoic acid. D-Ornithine + H2O + Oxygen <=> 5-Amino-2-oxopentanoic acid + Ammonia + Hydrogen peroxide (R02457, EC 1.4.3.3). Catalysed by D-amino-acid oxidase: DAO.
  Lactosylceramide <=> Glucosylceramide. Lactosylceramide + H2O <=> Glucosylceramide + D-Galactose (R03355, EC 3.2.1.23). Catalysed by beta-galactosidase: GLB1.
  Lactosylceramide <=> GA2. UDP-N-acetyl-D-galactosamine + Lactosylceramide <=> UDP + GA2 (R05938, EC 2.4.1.92). Catalysed by (N-Acetylneuraminyl)-galactosylglucosylceramide N-acetylgalactosaminyltransferase: B4GALNT1.
  GA2 <=> Asialo-GM1. UDP-D-galactose + GA2 <=> UDP + Asialo-GM1 (R05956, EC 2.4.1.62). Catalysed by ganglioside galactosyltransferase: B3GALT4.
  Asialo-GM1 <=> GM1b. CMP-N-acetylneuraminate + Asialo-GM1 <=> CMP + GM1b (R05957, EC 2.4.3.2). Catalysed by beta-galactoside alpha-2,3-sialyltransferase (sialyltransferase 4A): ST3GAL1; beta-galactoside alpha-2,3-sialyltransferase (sialyltransferase 4B): ST3GAL2.
  GM1b <=> GD1c. CMP-N-acetylneuraminate + GM1b <=> CMP + GD1c (R05958). Catalysed by alpha-N-acetyl-neuraminate alpha-2,8-sialyltransferase (sialyltransferase 8E): ST8SIA5.
  Lactosylceramide <=> Lactosylceramide sulfate. 3'-Phosphoadenylyl sulfate + Lactosylceramide <=> Adenosine 3',5'-bisphosphate + Lactosylceramide sulfate (R12960, EC 2.8.2.11). Catalysed by galactosylceramide sulfotransferase: GAL3ST1, 101940487.
  Lactosylceramide sulfate <=> Gangliotriaosylceramide-II3 sulfate. UDP-N-acetyl-D-galactosamine + Lactosylceramide sulfate <=> UDP + Gangliotriaosylceramide-II3 sulfate (R12962, EC 2.4.1.92). Catalysed by (N-Acetylneuraminyl)-galactosylglucosylceramide N-acetylgalactosaminyltransferase: B4GALNT1.
  Lactosylceramide sulfate <=> Gangliotriaosylceramide-II3 sulfate. Gangliotriaosylceramide-II3 sulfate + H2O <=> Lactosylceramide sulfate + N-Acetyl-D-galactosamine (R12963, EC 3.2.1.52). Catalysed by hexosaminidase: HEXA, HEXB.
  Lactosylceramide <=> Lactosylceramide sulfate. Lactosylceramide sulfate + H2O <=> Lactosylceramide + Sulfate (R12961, EC 3.1.6.8). Catalysed by arylsulfatase A: ARSA.
  Glutathione <=> Cys-Gly. Glutathione + H2O <=> Cys-Gly + L-Glutamate (R00494, EC 3.4.19.13). Catalysed by gamma-glutamyltranspeptidase / glutathione hydrolase: GGT6 (101947205), GGT7 (101947685); gamma-glutamyltranspeptidase / glutathione hydrolase / leukotriene-C4 hydrolase: GGT5 (101940263), GGT1 (101940612).
  Cys-Gly <=> Glycine + L-Cysteine. Cys-Gly + H2O <=> L-Cysteine + Glycine (R00899, EC 3.4.11.1, 3.4.11.2). Catalysed by aminopeptidase N: ANPEP (101935382); cytosol aminopeptidase: LAP3 (101940926).
  Glutathione <=> (5-L-Glutamyl)-L-amino acid. Glutathione + L-Amino acid <=> Cys-Gly + (5-L-Glutamyl)-L-amino acid (R01262, EC 2.3.2.2). Catalysed by gamma-glutamyltranspeptidase / glutathione hydrolase: GGT6, GGT7; gamma-glutamyltranspeptidase / glutathione hydrolase / leukotriene-C4 hydrolase: GGT5, GGT1.
  (5-L-Glutamyl)-L-amino acid <=> 5-Oxoproline. (5-L-Glutamyl)-L-amino acid <=> 5-Oxoproline + L-Amino acid (R03749, EC 4.3.2.9). Catalysed by gamma-glutamylcyclotransferase: GGCT.
  Glutathione <=> R-S-Glutathione. RX + Glutathione <=> Halide + R-S-Glutathione (R03522, EC 2.5.1.18). Catalysed by glutathione S-transferase: MGST2 (101931251), 101932426, 101935058, MGST3 (101935201), 101935619, 101936878, 101936990, GSTO1 (101939294), 101939359, 101946100, 101946384, 101946657, 101947278, 101948189, MGST1 (101953871), 103305693; prostaglandin-H2 D-isomerase / glutathione transferase: HPGDS (101943956); glutathione S-transferase kappa 1: GSTK1 (101946179); glutathione S-transferase P: GSTP1 (101950002); glutathione transferase: LANCL1 (101942668).
  R-S-Glutathione <=> R-S-Cysteinylglycine. R-S-Glutathione + H2O <=> R-S-Cysteinylglycine + L-Glutamate (R03916, EC 2.3.2.2). Catalysed by gamma-glutamyltranspeptidase / glutathione hydrolase: GGT6, GGT7; gamma-glutamyltranspeptidase / glutathione hydrolase / leukotriene-C4 hydrolase: GGT5, GGT1.
  R-S-Cysteinylglycine <=> S-Substituted L-cysteine. R-S-Cysteinylglycine + H2O <=> S-Substituted L-cysteine + Glycine (R04951, EC 3.4.11.1, 3.4.11.2). Catalysed by aminopeptidase N: ANPEP; cytosol aminopeptidase: LAP3.
  S-Substituted L-cysteine <=> S-Substituted N-acetyl-L-cysteine. Acetyl-CoA + S-Substituted L-cysteine <=> CoA + S-Substituted N-acetyl-L-cysteine (R04950, EC 2.3.1.80). Catalysed by N-acetyltransferase 8: 101931009, 101931016, 101932235, 101935729, 101935906, 101940281, 101941653, 101944101, 101946392, 101946587, 101953511, 101953710.
  Glutathione disulfide <=> Glutathione. 2 Glutathione + NADP+ <=> Glutathione disulfide + NADPH + H+ (R00115, EC 1.8.1.7). Catalysed by glutathione reductase (NADPH): GSR (101951734).
  Glutathione <=> 5-Oxoproline + Cys-Gly. Glutathione <=> Cys-Gly + 5-Oxoproline (R11861, EC 4.3.2.7). Catalysed by glutathione-specific gamma-glutamylcyclotransferase: CHAC2 (101942501), CHAC1 (101948170).
  Glutathione disulfide <=> Glutathione. Hydrogen peroxide + 2 Glutathione <=> Glutathione disulfide + 2 H2O (R00274, EC 1.11.1.9). Catalysed by glutathione peroxidase: GPX8 (101934908), GPX7 (101934939), GPX3 (101936094), GPX1 (101936554), GPX2 (101938291).

Name of this pathway: Metabolic pathways - Chrysemys picta (western painted turtle)
KEGG pathway cpic01100
